ReBMSucc (HelgeMonsson/MasterThesis): Membrane Lipid Metabolism
Organism: Escherichia coli str. K-12 substr. MG1655
43 reactions and 17 genes.
The model file names no subsystems; reactions are grouped by the subsystem or pathway that their identifiers have in BiGG, VMH, KEGG or MetaCyc, so a group may be only a fragment of its pathway.

1. Acetyl-CoA acyltransferase (hexadecanoyl-CoA), (r)
   3-Oxooctadecanoyl-CoA + CoA <=> Acetyl-CoA + Palmitoyl-CoA (n-C16:0CoA)  (cytosol)
   Genes: fadI [b2342] or fadA [b3845]

2. Acetyl-CoA C-acetyltransferase, EC 2.3.1.9
   2 Acetyl-CoA <=> Acetoacetyl-CoA + CoA  (cytosol)
   Genes: atoB [b2224] or fadI [b2342] or fadA [b3845]

3. 3-hydroxyacyl-CoA dehydrogenase (acetoacetyl-CoA), EC 1.1.1.35
   Acetoacetyl-CoA + H+ + NADH <=> (S)-3-Hydroxybutanoyl-CoA + NAD+  (cytosol)
   Genes: fadB [b3846] or fadJ [b2341]

4. 3-hydroxyacyl-CoA dehydratase (3-hydroxybutanoyl-CoA), EC 4.2.1.150, 4.2.1.17, 4.2.1.55
   (S)-3-Hydroxybutanoyl-CoA <=> Crotonoyl-CoA + H2O  (cytosol)
   Genes: fadJ [b2341] or fadB [b3846]

5. Acyl-CoA dehydrogenase (butanoyl-CoA)
   Crotonoyl-CoA + FADH2 => Butanoyl-CoA + FAD  (cytosol)
   Genes: ydiO [b1695]

6. Acetyl-CoA C-acyltransferase (butanoyl-CoA) (r), EC 2.3.1.16, 2.3.1.9
   Acetyl-CoA + Butanoyl-CoA <=> 3-Oxohexanoyl-CoA + CoA  (cytosol)
   Genes: fadI [b2342] or fadA [b3845]

7. 3-hydroxyacyl-CoA dehydrogenase (3-oxohexanoyl-CoA), EC 1.1.1.211, 1.1.1.35
   3-Oxohexanoyl-CoA + H+ + NADH <=> (S)-3-Hydroxyhexanoyl-CoA + NAD+  (cytosol)
   Genes: fadB [b3846] or fadJ [b2341]

8. 3-hydroxyacyl-CoA dehydratase (3-hydroxyhexanoyl-CoA), EC 4.2.1.17, 4.2.1.74
   (S)-3-Hydroxyhexanoyl-CoA <=> H2O + Trans-Hex-2-enoyl-CoA  (cytosol)
   Genes: fadJ [b2341] or fadB [b3846]

9. Acyl-CoA dehydrogenase (hexanoyl-CoA), EC 1.3.99.3
   FAD + Hexanoyl-CoA (n-C6:0CoA) <=> FADH2 + Trans-Hex-2-enoyl-CoA  (cytosol)
   Genes: fadE [b0221]

10. Acyl-CoA dehydrogenase (butanoyl-CoA), EC 1.3.3.6, 1.3.8.1, 1.3.8.7
   Butanoyl-CoA + FAD => Crotonoyl-CoA + FADH2  (cytosol)
   Genes: fadE [b0221]

11. Acetyl-CoA C-acyltransferase (hexanoyl-CoA) (r), EC 2.3.1.9
   Acetyl-CoA + Hexanoyl-CoA (n-C6:0CoA) <=> 3-Oxooctanoyl-CoA + CoA  (cytosol)
   Genes: fadI [b2342] or fadA [b3845]

12. 3-hydroxyacyl-CoA dehydrogenase (3-oxooctanoyl-CoA), EC 1.1.1.211, 1.1.1.35
   3-Oxooctanoyl-CoA + H+ + NADH <=> (S)-3-Hydroxyoctanoyl-CoA + NAD+  (cytosol)
   Genes: fadB [b3846] or fadJ [b2341]

13. 3-hydroxyacyl-CoA dehydratase (3-hydroxyoctanoyl-CoA), EC 4.2.1.17, 4.2.1.74
   (S)-3-Hydroxyoctanoyl-CoA <=> H2O + Trans-Oct-2-enoyl-CoA  (cytosol)
   Genes: fadJ [b2341] or fadB [b3846]

14. Acyl-CoA dehydrogenase (octanoyl-CoA), EC 1.3.3.6, 1.3.8.7, 1.3.8.8
   FAD + Octanoyl-CoA (n-C8:0CoA) <=> FADH2 + Trans-Oct-2-enoyl-CoA  (cytosol)
   Genes: fadE [b0221]

15. Acetyl-CoA C-acyltransferase (octanoyl-CoA) (r), EC 2.3.1.16, 2.3.1.9
   Acetyl-CoA + Octanoyl-CoA (n-C8:0CoA) <=> 3-Oxodecanoyl-CoA + CoA  (cytosol)
   Genes: fadI [b2342] or fadA [b3845]

16. 3-hydroxyacyl-CoA dehydrogenase (3-oxodecanoyl-CoA), EC 1.1.1.211, 1.1.1.35
   3-Oxodecanoyl-CoA + H+ + NADH <=> (S)-3-Hydroxydecanoyl-CoA + NAD+  (cytosol)
   Genes: fadB [b3846] or fadJ [b2341]

17. 3-hydroxyacyl-CoA dehydratase (3-hydroxydecanoyl-CoA), EC 4.2.1.17, 4.2.1.74
   (S)-3-Hydroxydecanoyl-CoA <=> Trans-Dec-2-enoyl-CoA + H2O  (cytosol)
   Genes: fadJ [b2341] or fadB [b3846]

18. Acyl-CoA dehydrogenase (decanoyl-CoA), EC 1.3.99.3
   Decanoyl-CoA (n-C10:0CoA) + FAD <=> Trans-Dec-2-enoyl-CoA + FADH2  (cytosol)
   Genes: fadE [b0221]

19. Acetyl-CoA C-acyltransferase (decanoyl-CoA) (r), EC 2.3.1.9
   Acetyl-CoA + Decanoyl-CoA (n-C10:0CoA) <=> 3-Oxododecanoyl-CoA + CoA  (cytosol)
   Genes: fadA [b3845] or fadI [b2342]

20. 3-hydroxyacyl-CoA dehydrogenase (3-oxododecanoyl-CoA), EC 1.1.1.211, 1.1.1.35
   3-Oxododecanoyl-CoA + H+ + NADH <=> (S)-3-Hydroxydodecanoyl-CoA + NAD+  (cytosol)
   Genes: fadB [b3846] or fadJ [b2341]

21. 3-hydroxyacyl-CoA dehydratase (3-hydroxydodecanoyl-CoA), EC 4.2.1.17, 4.2.1.74
   (S)-3-Hydroxydodecanoyl-CoA <=> Trans-Dodec-2-enoyl-CoA + H2O  (cytosol)
   Genes: fadJ [b2341] or fadB [b3846]

22. Acyl-CoA dehydrogenase (dodecanoyl-CoA), EC 1.3.3.6, 1.3.8.7, 1.3.8.8
   Dodecanoyl-CoA (n-C12:0CoA) + FAD <=> Trans-Dodec-2-enoyl-CoA + FADH2  (cytosol)
   Genes: fadE [b0221]

23. Acetyl-CoA C-acyltransferase (dodecanoyl-CoA) (r), EC 2.3.1.16, 2.3.1.9
   Acetyl-CoA + Dodecanoyl-CoA (n-C12:0CoA) <=> 3-Oxotetradecanoyl-CoA + CoA  (cytosol)
   Genes: fadI [b2342] or fadA [b3845]

24. 3-hydroxyacyl-CoA dehydrogenase (3-oxotetradecanoyl-CoA), EC 1.1.1.211, 1.1.1.35
   3-Oxotetradecanoyl-CoA + H+ + NADH <=> (S)-3-Hydroxytetradecanoyl-CoA + NAD+  (cytosol)
   Genes: fadB [b3846] or fadJ [b2341]

25. 3-hydroxyacyl-CoA dehydratase (3-hydroxytetradecanoyl-CoA), EC 4.2.1.17, 4.2.1.74
   (S)-3-Hydroxytetradecanoyl-CoA <=> H2O + Trans-Tetradec-2-enoyl-CoA  (cytosol)
   Genes: fadJ [b2341] or fadB [b3846]

26. Acyl-CoA dehydrogenase (tetradecanoyl-CoA), EC 1.3.3.6, 1.3.8.7, 1.3.8.8
   FAD + Tetradecanoyl-CoA (n-C14:0CoA) <=> FADH2 + Trans-Tetradec-2-enoyl-CoA  (cytosol)
   Genes: fadE [b0221]

27. 3-cis-2-trans-enoyl-CoA isomerase, EC 5.3.3.8
   Tetradecenoyl-CoA (n-C14:1CoA) <=> Trans-Tetradec-2-enoyl-CoA  (cytosol)
   Genes: fadB [b3846]

28. Acetyl-CoA C-acyltransferase (tetradecanoyl-CoA) (r), EC 2.3.1.155, 2.3.1.16, 2.3.1.9
   Acetyl-CoA + Tetradecanoyl-CoA (n-C14:0CoA) <=> 3-Oxohexadecanoyl-CoA + CoA  (cytosol)
   Genes: fadI [b2342] or fadA [b3845]

29. 3-hydroxyacyl-CoA dehydrogenase (3-oxohexadecanoyl-CoA), EC 1.1.1.211, 1.1.1.35
   3-Oxohexadecanoyl-CoA + H+ + NADH <=> (S)-3-Hydroxyhexadecanoyl-CoA + NAD+  (cytosol)
   Genes: fadJ [b2341] or fadB [b3846]

30. 3-hydroxyacyl-CoA dehydratase (3-hydroxyhexadecanoyl-CoA), EC 4.2.1.17, 4.2.1.74
   (S)-3-Hydroxyhexadecanoyl-CoA <=> H2O + Trans-Hexadec-2-enoyl-CoA  (cytosol)
   Genes: fadJ [b2341] or fadB [b3846]

31. Acyl-CoA dehydrogenase (hexadecanoyl-CoA), EC 1.3.3.6, 1.3.8.7, 1.3.8.8
   FAD + Palmitoyl-CoA (n-C16:0CoA) <=> FADH2 + Trans-Hexadec-2-enoyl-CoA  (cytosol)
   Genes: fadE [b0221]

32. 3-cis-2-trans-enoyl-CoA isomerase, EC 5.3.3.8
   Hexadecenoyl-CoA (n-C16:1CoA) <=> Trans-Hexadec-2-enoyl-CoA  (cytosol)
   Genes: fadB [b3846]

33. Acetyl-CoA carboxylase, EC 6.4.1.2
   Acetyl-CoA + ATP + Bicarbonate => ADP + H+ + Malonyl CoA + Phosphate  (cytosol)
   Genes: accD [b2316] and accB [b3255] and accC [b3256] and accA [b0185]

34. Malonyl-CoA-ACP transacylase, EC 2.3.1.-, 2.3.1.0, 2.3.1.39
   Acyl carrier protein + Malonyl CoA <=> CoA + Malonyl-[acyl-carrier protein]  (cytosol)
   Genes: acpP [b1094] and fabD [b1092]

35. Beta-ketoacyl-ACP synthase, EC 2.3.1.-, 2.3.1.179, 2.3.1.180
   Acetyl-ACP + H+ + Malonyl-[acyl-carrier protein] => Acyl carrier protein + Acetoacetyl-ACP + CO2  (cytosol)
   Genes: fabB [b2323] or fabF [b1095]

36. Acetyl-CoA ACP transacylase, EC 2.3.1.-, 2.3.1.179, 2.3.1.180
   Acyl carrier protein + Acetyl-CoA <=> Acetyl-ACP + CoA  (cytosol)
   Genes: acpP [b1094] and fabH [b1091]

37. Beta-ketoacyl-ACP synthase (2), EC 2.3.1.180
   Acetyl-CoA + H+ + Malonyl-[acyl-carrier protein] => Acetoacetyl-ACP + CO2 + CoA  (cytosol)
   Genes: fabH [b1091]

38. Malonyl-ACP decarboxylase, EC 2.3.1, 4.1.1.87
   H+ + Malonyl-[acyl-carrier protein] => Acetyl-ACP + CO2  (cytosol)
   Genes: fabB [b2323]

39. Acetyl-CoA:oxalate CoA-transferase
   Acetyl-CoA + Oxalate <=> Acetate + Oxalyl-CoA  (cytosol)
   Genes: yfdE [b2371]

40. Acyl-CoA dehydrogenase (octadecanoyl-CoA)
   FAD + Stearoyl-CoA (n-C18:0CoA) <=> FADH2 + Trans-Octadec-2-enoyl-CoA  (cytosol)
   Genes: fadE [b0221]

41. 3-cis-2-trans-enoyl-CoA isomerase, EC 5.3.3.8
   Octadecenoyl-CoA (n-C18:1CoA) <=> Trans-Octadec-2-enoyl-CoA  (cytosol)
   Genes: fadB [b3846]

42. 3-hydroxyacyl-CoA dehydratase (3-hydroxyoctadecanoyl-CoA), EC 4.2.1.134, 4.2.1.17
   (S)-3-Hydroxyoctadecanoyl-CoA <=> H2O + Trans-Octadec-2-enoyl-CoA  (cytosol)
   Genes: fadJ [b2341] or fadB [b3846]

43. 3-hydroxyacyl-CoA dehydrogenase (3-oxooctadecanoyl-CoA), peroxisomal, EC 1.1.1.35
   3-Oxooctadecanoyl-CoA + H+ + NADH <=> (S)-3-Hydroxyoctadecanoyl-CoA + NAD+  (cytosol)
   Genes: fadB [b3846] or fadJ [b2341]